Model Exported from COBRA Toolbox (emilpaulitz/PCM): pseudo reaction
Organism: an organism or community that the file does not name
20 reactions.

- 0.1305 beta-Carotene + [PR010401] Chlorophyll_a + 0.3212 [PR010401] Chlorophyll_b + 0.1 (3Z)-Phytochromobilin + 0.0112 Zeaxanthin + 0.0112 Antheraxanthin + 0.1497 Lutein + 0.0596 neoxanthin + 0.0112 Violaxanthin + 0.1 epsilon-Carotene + 0.1 7,8-Dihydro-beta-carotene => Pigments in the chloroplast. PigmentPool (biomass), no gene assigned.
- 5 H2O, water + 10 Adenosine 5-triphosphate + 6 NADPH + 2.5 O2, oxygen + Glucose + 5 H+, proton + Lipid + NAD+ + Nucleotides lump metabolite + Secondary metabolites and precursors prod. in chloroplast + Pigments + Proteins + Starch, X+5 glucose units => 5 NADP+ + 10 Adenosine 5-diphosphate + 10 Orthophosphate in the chloroplast. BiomassRxn (biomass), no gene assigned.
- 0.301 L-Alanyl-tRNA + 0.225 L-Lysyl-tRNA + 0.377 L-Leucyl-tRNA + 0.262 L-Arginyl-tRNA(Arg) + 0.147 Glutaminyl-tRNA + 0.267 Glycyl-tRNA(Gly) + 0.094 L-Methionyl-tRNA + 0.341 L-Seryl-tRNA(Ser) + 0.257 L-Valyl-tRNA(Val) + 0.122 L-Prolyl-tRNA(Pro) + 0.105 L-Tyrosyl-tRNA(Tyr) + 0.209 L-Aspartyl-tRNA(Asp) + 0.252 L-Glutamyl-tRNA(Glu) + 0.094 L-Histidyl-tRNA(His) + 0.192 L-Threonyl-tRNA(Thr) + 0.073 L-Cysteinyl-tRNA(Cys) + 0.194 L-Isoleucyl-tRNA(Ile) + 0.162 L-Asparaginyl-tRNA(Asn) + 0.156 L-Phenylalanyl-tRNA(Phe) + 0.502 L-Tryptophanyl-tRNA(Trp) => 0.105 tRNA(Tyr) + 0.301 tRNA(Ala) + 0.262 tRNA(Arg) + 0.162 tRNA(Asn) + 0.209 tRNA(Asp) + 0.073 tRNA(Cys) + 0.147 tRNA(Gln) + 0.267 tRNA(Gly) + 0.094 tRNA(His) + 0.194 tRNA(Ile) + 0.377 tRNA(Leu) + 0.225 tRNA(Lys) + 0.094 tRNA(Met) + 0.156 tRNA(Phe) + 0.122 tRNA(Pro) + 0.341 tRNA(Ser) + 0.192 tRNA(Thr) + 0.502 tRNA(Trp) + 0.257 tRNA(Val) + Proteins + 0.252 tRNA(Glu) in the chloroplast. ProteinPool (biomass), no gene assigned.
- H2O, water + Adenosine 5-triphosphate + 0.44695 prot_standard => Adenosine 5-monophosphate + Diphosphate, Pyrophosphate + H+, proton in the chloroplast. ATP pyrophosphohydrolase (EC 3.1.4.1, 3.6.1.8, 3.6.1.9), no gene assigned. Rhea 14245, 14246; KEGG R00087; MetaNetX MNXR145807.
- NADPH + NAD+ + 0.44695 prot_standard => NADH + NADP+ in the chloroplast. NADPH:NAD+ oxidoreductase (EC 1.6.1.1, 1.6.1.2, 1.6.1.3), no gene assigned. Rhea 11692, 11693; KEGG R00112; MetaNetX MNXR101898.
- NADH + NADP+ + 0.44695 prot_standard => NADPH + NAD+ in the chloroplast. NADPH:NAD+ oxidoreductase (reversible) (EC 1.6.1.1, 1.6.1.2, 1.6.1.3), no gene assigned. Rhea 11692, 11693; KEGG R00112; MetaNetX MNXR101898.
- Glucose + 0.44695 prot_standard => alpha-D-Glucose in the chloroplast. Convert general glucose to alpha-glucose, no gene assigned.
- Glucose + 0.44695 prot_standard => beta-D-Glucose in the chloroplast. Convert general glucose to beta-glucose, no gene assigned.
- Pyridoxal phosphate + Pyridoxal + Pyridoxine + Pyridoxamine + Pyridoxine phosphate + Pyridoxamine phosphate => B6 vitamers in the chloroplast. Pool for B6 vitamers, no gene assigned.
- B6 vitamers => Pyridoxal phosphate + Pyridoxal + Pyridoxine + Pyridoxamine + Pyridoxine phosphate + Pyridoxamine phosphate in the chloroplast. Pool for B6 vitamers (reversible), no gene assigned.
- B6 vitamers [chloroplast] + 0.1 FAD; Flavin adenine dinucleotide [chloroplast] + 0.1 Glutathione [chloroplast] + 0.1 FMN; Riboflavin-5-phosphate [chloroplast] + 0.1 5,6,7,8-Tetrahydrofolate [chloroplast] + 0.1 Riboflavin [cytosol] + 0.1 Geranyl_diphosphate [chloroplast] + 0.1 Geranylgeranyl_diphosphate [chloroplast] + 0.1 4-Aminobenzoate; p-ABA [cytosol] + 0.1 Isochorismate [cytosol] + 0.1 Thiamin monophosphate [chloroplast] + 0.1 Phylloquinone [chloroplast] + 0.1 alpha-Tocopherol [cytosol] + 0.1 Tetrahydropteroyltri-L-glutamate [chloroplast] + 0.1 S-Sulfo-L-cysteine [chloroplast] + 0.1 ent-Kaurene [cytosol] + 0.1 Strigol [cytosol] + 0.1 Plastoquinone-9 [chloroplast] + 0.1 Xanthoxin [cytosol] + 0.1 trans-Zeatin riboside [cytosol] + 0.1 Isoprene [chloroplast] + 0.1 Melatonin precursor export pseudo metabolite [chloroplast] => Secondary metabolites and precursors prod. in chloroplast [chloroplast]. precursorPool (biomass), no gene assigned.
- Secondary metabolites and precursors prod. in chloroplast [chloroplast] => B6 vitamers [chloroplast] + 0.1 FAD; Flavin adenine dinucleotide [chloroplast] + 0.1 Glutathione [chloroplast] + 0.1 FMN; Riboflavin-5-phosphate [chloroplast] + 0.1 5,6,7,8-Tetrahydrofolate [chloroplast] + 0.1 Riboflavin [cytosol] + 0.1 Geranyl_diphosphate [chloroplast] + 0.1 Geranylgeranyl_diphosphate [chloroplast] + 0.1 4-Aminobenzoate; p-ABA [cytosol] + 0.1 Isochorismate [cytosol] + 0.1 Thiamin monophosphate [chloroplast] + 0.1 Phylloquinone [chloroplast] + 0.1 alpha-Tocopherol [cytosol] + 0.1 Tetrahydropteroyltri-L-glutamate [chloroplast] + 0.1 S-Sulfo-L-cysteine [chloroplast] + 0.1 ent-Kaurene [cytosol] + 0.1 Strigol [cytosol] + 0.1 Plastoquinone-9 [chloroplast] + 0.1 Xanthoxin [cytosol] + 0.1 trans-Zeatin riboside [cytosol] + 0.1 Isoprene [chloroplast] + 0.1 Melatonin precursor export pseudo metabolite [chloroplast]. precursorPool (biomass) (reversible), no gene assigned.
- 0.31 dATP + 0.18 dGTP + 0.19 dCTP + 0.16 dTTP + 0.16 dUTP => Nucleotides lump metabolite in the chloroplast. nucelotidePool (biomass), no gene assigned.
- Nucleotides lump metabolite => 0.31 dATP + 0.18 dGTP + 0.19 dCTP + 0.16 dTTP + 0.16 dUTP in the chloroplast. nucelotidePool (biomass) (reversible), no gene assigned.
- Magnesium_cation [cytosol] => Magnesium_cation [chloroplast]. Magnesium Exchange, no gene assigned.
- Magnesium_cation [chloroplast] => Magnesium_cation [cytosol]. Magnesium Exchange (reversible), no gene assigned.
Boundary reactions, chloroplast, leaves the system: H2O, water; H+, proton; beta-Ionone; (2E,4E,6E)-7-Hydroxy-4-methylhepta-2,4,6-trienal.